One subsystem of Lactobacillus curvatus strain RI-198 (Tjmoutinho/Lactobacillus), a genome-scale metabolic model of Latilactobacillus curvatus: 49 reactions and 41 genes.
The model file names no subsystems; reactions are grouped by the subsystem or pathway that their identifiers have in BiGG, VMH, KEGG or MetaCyc, so a group may be only a fragment of its pathway.

- H2O + ATP => ADP + Phosphate + H+ in the cytosol. ATP phosphohydrolase (protein-secreting) (EC 3.6.1.15, 3.6.1.3, 3.6.1.5), encoded by 28038__SBML_DOT!SBML_DOT__peg_._1217 or 28038__SBML_DOT!SBML_DOT__peg_._1790.
- Phosphate + Inosine <=> HYXN + Ribose 1-phosphate in the cytosol. inosine:phosphate alpha-D-ribosyltransferase (EC 2.4.2.1, 2.4.2.15), encoded by 28038__SBML_DOT!SBML_DOT__peg_._660.
- PRPP + HYXN => PPi + H+ + IMP in the cytosol. IMP:diphosphate phospho-D-ribosyltransferase (EC 2.4.2.8), encoded by 28038__SBML_DOT!SBML_DOT__peg_._957.
- GTP + L-Aspartate + IMP => Phosphate + GDP + 2 H+ + Adenylosuccinate in the cytosol. IMP:L-aspartate ligase (GDP-forming) (EC 6.3.4.4), encoded by 28038__SBML_DOT!SBML_DOT__peg_._1374.
- Adenylosuccinate <=> AMP + Fumarate in the cytosol. N6-(1,2-dicarboxyethyl)AMP AMP-lyase (fumarate-forming) (EC 4.3.2.2), encoded by (28038__SBML_DOT!SBML_DOT__peg_._68 or 28038__SBML_DOT!SBML_DOT__peg_._801) or (28038__SBML_DOT!SBML_DOT__peg_._68 or 28038__SBML_DOT!SBML_DOT__peg_._801).
- SAICAR <=> H+ + Fumarate + AICAR in the cytosol. 1-(5'-Phosphoribosyl)-5-amino-4-(N-succinocarboxamide)-imidazole AMP-lyase (EC 4.3.2.2), encoded by (28038__SBML_DOT!SBML_DOT__peg_._68 or 28038__SBML_DOT!SBML_DOT__peg_._801) or (28038__SBML_DOT!SBML_DOT__peg_._68 or 28038__SBML_DOT!SBML_DOT__peg_._801).
- 10-Formyltetrahydrofolate + AICAR <=> Tetrahydrofolate + FAICAR in the cytosol. 10-Formyltetrahydrofolate:5'-phosphoribosyl-5-amino-4-imidazolecarboxamide formyltransferase (EC 2.1.2.3), encoded by 28038__SBML_DOT!SBML_DOT__peg_._76 and 28038__SBML_DOT!SBML_DOT__peg_._76.
- 10-Formyltetrahydrofolate + GAR <=> H+ + Tetrahydrofolate + N-Formyl-GAR in the cytosol. 10-Formyltetrahydrofolate:5'-phosphoribosylglycinamide formyltransferase (EC 2.1.2.2), encoded by 28038__SBML_DOT!SBML_DOT__peg_._75 or 28038__SBML_DOT!SBML_DOT__peg_._75.
- H2O + ATP + L-Glutamine + N-Formyl-GAR => ADP + Phosphate + L-Glutamate + H+ + 5'-Phosphoribosylformylglycinamidine in the cytosol. 5'-Phosphoribosylformylglycinamide:L-glutamine amido-ligase (ADP-forming) (EC 6.3.5.3), encoded by 28038__SBML_DOT!SBML_DOT__peg_._71 and 28038__SBML_DOT!SBML_DOT__peg_._72.
- ATP + 5'-Phosphoribosylformylglycinamidine <=> ADP + Phosphate + H+ + AIR in the cytosol. 2-(Formamido)-N1-(5-phosphoribosyl)acetamidine cyclo-ligase (ADP-forming) (EC 6.3.3.1), encoded by 28038__SBML_DOT!SBML_DOT__peg_._74 or 28038__SBML_DOT!SBML_DOT__peg_._74.
- H2O + IMP <=> FAICAR in the cytosol. IMP 1,2-hydrolase (decyclizing) (EC 2.1.2.3, 3.5.4.10), encoded by 28038__SBML_DOT!SBML_DOT__peg_._76 and 28038__SBML_DOT!SBML_DOT__peg_._76.
- H2O + NAD + IMP <=> NADH + H+ + XMP in the cytosol. IMP:NAD+ oxidoreductase (EC 1.1.1.205), encoded by 28038__SBML_DOT!SBML_DOT__peg_._1597.
- H2O + ATP + L-Glutamine + XMP => PPi + AMP + L-Glutamate + 3 H+ + GMP in the cytosol. Xanthosine-5'-phosphate:L-glutamine amido-ligase (AMP-forming) (EC 6.3.5.2), no gene assigned.
- NADPH + 2 H+ + GMP => NADP + NH3 + IMP in the cytosol. inosine-5'-phosphate:NADP+ oxidoreductase (aminating) (EC 1.6.6.8, 1.7.1.7), encoded by 28038__SBML_DOT!SBML_DOT__peg_._1707.
- ATP + H+ + GMP <=> ADP + GDP in the cytosol. ATP:GMP phosphotransferase (EC 2.7.4.8), encoded by 28038__SBML_DOT!SBML_DOT__peg_._97 or 28038__SBML_DOT!SBML_DOT__peg_._97.
- H2O + H+ + Adenine <=> NH3 + HYXN in the cytosol. Adenine aminohydrolase (EC 3.5.4.2), encoded by 28038__SBML_DOT!SBML_DOT__peg_._1242.
- H2O + Inosine <=> D-Ribose + HYXN in the cytosol. Inosine ribohydrolase (EC 3.2.2.1, 3.2.2.2, 3.2.2.8), encoded by 28038__SBML_DOT!SBML_DOT__peg_._1591 or 28038__SBML_DOT!SBML_DOT__peg_._516.
- H2O + Adenosine <=> D-Ribose + Adenine in the cytosol. Adenosine ribohydrolase (EC 3.2.2.1, 3.2.2.7, 3.2.2.8), encoded by 28038__SBML_DOT!SBML_DOT__peg_._1591 or 28038__SBML_DOT!SBML_DOT__peg_._516.
- H2O + Xanthosine <=> D-Ribose + XAN in the cytosol. Xanthosine ribohydrolase (EC 3.2.2.1, 3.2.2.8), encoded by 28038__SBML_DOT!SBML_DOT__peg_._1591 or 28038__SBML_DOT!SBML_DOT__peg_._516.
- H2O + Guanosine <=> D-Ribose + Guanine in the cytosol. Guanosine ribohydrolase (EC 3.2.2.1, 3.2.2.8), encoded by 28038__SBML_DOT!SBML_DOT__peg_._1591 or 28038__SBML_DOT!SBML_DOT__peg_._516.
- Phosphate + Guanosine <=> Guanine + Ribose 1-phosphate in the cytosol. guanosine:phosphate alpha-D-ribosyltransferase (EC 2.4.2.1, 2.4.2.15), encoded by 28038__SBML_DOT!SBML_DOT__peg_._660.
- PRPP + Guanine => PPi + H+ + GMP in the cytosol. GMP:diphosphate 5-phospho-alpha-D-ribosyltransferase (EC 2.4.2.22, 2.4.2.7, 2.4.2.8), encoded by 28038__SBML_DOT!SBML_DOT__peg_._957.
- Phosphate + Deoxyguanosine <=> Guanine + deoxyribose-1-phosphate in the cytosol. Deoxyguanosine:orthophosphate ribosyltransferase (EC 2.4.2.1, 2.4.2.4), encoded by 28038__SBML_DOT!SBML_DOT__peg_._660.
- H2O + H+ + Guanine => NH3 + XAN in the cytosol. Guanine aminohydrolase (EC 3.5.4.3), encoded by 28038__SBML_DOT!SBML_DOT__peg_._1624.
- PRPP + XAN => PPi + H+ + XMP in the cytosol. XMP:pyrophosphate phosphoribosyltransferase (EC 2.4.2.22, 2.4.2.8), encoded by 28038__SBML_DOT!SBML_DOT__peg_._957 or 28038__SBML_DOT!SBML_DOT__peg_._799.
- Phosphate + Xanthosine <=> XAN + Ribose 1-phosphate in the cytosol. Xanthosine:orthophosphate ribosyltransferase (EC 2.4.2.-, 2.4.2.1), encoded by 28038__SBML_DOT!SBML_DOT__peg_._660.
- Phosphate + Adenosine <=> Adenine + Ribose 1-phosphate in the cytosol. Adenosine:phosphate alpha-D-ribosyltransferase (EC 2.4.2.1), encoded by 28038__SBML_DOT!SBML_DOT__peg_._660.
- PRPP + Adenine => PPi + AMP + H+ in the cytosol. AMP:diphosphate phospho-D-ribosyltransferase (EC 2.4.2.7, 2.4.2.8), encoded by 28038__SBML_DOT!SBML_DOT__peg_._263.
- Phosphate + Deoxyadenosine <=> Adenine + deoxyribose-1-phosphate in the cytosol. Deoxyadenosine:orthophosphate ribosyltransferase (EC 2.4.2.1), encoded by 28038__SBML_DOT!SBML_DOT__peg_._660.
- Phosphate + Deoxyinosine <=> HYXN + deoxyribose-1-phosphate in the cytosol. Deoxyinosine:orthophosphate ribosyltransferase (EC 2.4.2.1, 2.4.2.4), encoded by 28038__SBML_DOT!SBML_DOT__peg_._660.
- Phosphate + Urate-3-ribonucleoside <=> Urate + Ribose 1-phosphate in the cytosol. urate-3-ribonucleoside:phosphate D-ribosyltransferase (EC 2.4.2.16), encoded by 28038__SBML_DOT!SBML_DOT__peg_._664.
- H2O + Guanosine 3',5'-bis(diphosphate) => PPi + GDP in the cytosol. guanosine-3',5'-bis(diphosphate) 3'-diphosphohydrolase (EC 3.1.7.2), encoded by 28038__SBML_DOT!SBML_DOT__peg_._353.
- ATP + AMP + H+ <=> 2 ADP in the cytosol. ATP:AMP phosphotransferase (EC 2.7.4.3), encoded by 28038__SBML_DOT!SBML_DOT__peg_._1435.
- GTP + trdrd => H2O + dGTP + trdox in the cytosol. 2'-Deoxyguanosine 5'-triphosphate:oxydized-thioredoxin 2'-oxidoreductase (EC 1.17.4.2), encoded by 28038__SBML_DOT!SBML_DOT__peg_._395.
- ATP + Deoxyguanosine <=> ADP + H+ + dGMP in the cytosol. ATP:deoxyguanosine 5'-phosphotransferase (EC 2.7.1.113), encoded by (28038__SBML_DOT!SBML_DOT__peg_._938 and 28038__SBML_DOT!SBML_DOT__peg_._938) or 28038__SBML_DOT!SBML_DOT__peg_._938.
- ATP + H+ + dGMP <=> ADP + dGDP in the cytosol. ATP:(d)GMP phosphotransferase (EC 2.7.4.12, 2.7.4.8), encoded by 28038__SBML_DOT!SBML_DOT__peg_._97 or 28038__SBML_DOT!SBML_DOT__peg_._97.
- H2O + L-Glutamine + PRPP => PPi + L-Glutamate + H+ + 5-Phosphoribosylamine in the cytosol. 5-phosphoribosylamine:diphosphate phospho-alpha-D-ribosyltransferase (glutamate-amidating) (EC 2.4.2.14), encoded by 28038__SBML_DOT!SBML_DOT__peg_._73.
- ATP + Glycine + 5-Phosphoribosylamine => ADP + Phosphate + H+ + GAR in the cytosol. 5-Phospho-D-ribosylamine:glycine ligase (ADP-forming) (EC 6.3.4.13), encoded by 28038__SBML_DOT!SBML_DOT__peg_._77 or 28038__SBML_DOT!SBML_DOT__peg_._78.
- ATP + L-Aspartate + 5'-Phosphoribosyl-4-carboxy-5-aminoimidazole => ADP + Phosphate + H+ + SAICAR in the cytosol. 1-(5-Phosphoribosyl)-5-amino-4-carboxyimidazole:L-aspartate ligase (ADP-forming) (EC 6.3.2.6), encoded by 28038__SBML_DOT!SBML_DOT__peg_._69 or 28038__SBML_DOT!SBML_DOT__peg_._74.
- H2O + ADPribose => AMP + 2 H+ + ribose-5-phosphate in the cytosol. ADPribose ribophosphohydrolase (EC 3.6.1.-, 3.6.1.13, 3.6.1.21), encoded by 28038__SBML_DOT!SBML_DOT__peg_._638.
- ATP + Deoxyadenosine <=> ADP + H+ + dAMP in the cytosol. ATP:deoxyadenosine 5'-phosphotransferase (EC 2.7.1.76), encoded by 28038__SBML_DOT!SBML_DOT__peg_._938 and 28038__SBML_DOT!SBML_DOT__peg_._938.
- ATP + H+ + dAMP <=> ADP + dADP in the cytosol. ATP:dAMP phosphotransferase (EC 2.7.4.11, 2.7.4.3), encoded by 28038__SBML_DOT!SBML_DOT__peg_._1435.
- ADP + trdrd => H2O + dADP + trdox in the cytosol. 2'-Deoxyadenosine 5'-diphosphate:oxidized-thioredoxin 2'-oxidoreductase (EC 1.17.4.1), encoded by (28038__SBML_DOT!SBML_DOT__peg_._1522 or 28038__SBML_DOT!SBML_DOT__peg_._575) and (28038__SBML_DOT!SBML_DOT__peg_._1523 or 28038__SBML_DOT!SBML_DOT__peg_._420) and (28038__SBML_DOT!SBML_DOT__peg_._1524 or 28038__SBML_DOT!SBML_DOT__peg_._1525 or 28038__SBML_DOT!SBML_DOT__peg_._419).
- ATP + GTP <=> AMP + 2 H+ + Guanosine 5'-triphosphate,3'-diphosphate in the cytosol. ATP:GTP 3'-diphosphotransferase (EC 2.7.6.5), encoded by 28038__SBML_DOT!SBML_DOT__peg_._353 or 28038__SBML_DOT!SBML_DOT__peg_._378.
- ATP + Adenosine <=> ADP + AMP + H+ in the cytosol. ATP:adenosine 5'-phosphotransferase (EC 2.7.1.20, 2.7.1.74), encoded by 28038__SBML_DOT!SBML_DOT__peg_._141.
- GDP + trdrd => H2O + dGDP + trdox in the cytosol. 2'-Deoxyguanosine 5'-diphosphate:oxidized-thioredoxin 2'-oxidoreductase (EC 1.17.4.1), encoded by (28038__SBML_DOT!SBML_DOT__peg_._1522 or 28038__SBML_DOT!SBML_DOT__peg_._575) and (28038__SBML_DOT!SBML_DOT__peg_._1523 or 28038__SBML_DOT!SBML_DOT__peg_._420) and (28038__SBML_DOT!SBML_DOT__peg_._1524 or 28038__SBML_DOT!SBML_DOT__peg_._1525 or 28038__SBML_DOT!SBML_DOT__peg_._419).
- H2O + 5-Hydroxyisourate => H+ + 5-Hydroxy-2-oxo-4-ureido-2,5-dihydro-1H-imidazole-5-carboxylate in the cytosol. 5-Hydroxyisourate amidohydrolase (EC 3.5.2.17), encoded by 28038__SBML_DOT!SBML_DOT__peg_._432.
- 5-Hydroxy-2-oxo-4-ureido-2,5-dihydro-1H-imidazole-5-carboxylate => CO2 + (R)-Allantoin in the cytosol. rxn04457, no gene assigned.
- ATP + trdrd => H2O + dATP + trdox in the cytosol. 2'-Deoxyadenosine 5'-triphosphate:oxydized-thioredoxin 2'-oxidoreductase (EC 1.17.4.2), encoded by 28038__SBML_DOT!SBML_DOT__peg_._395.

Subsystem: Purine metabolism